One subsystem of SRR9220085.asm1 (Gibbons-Lab/2021_microbiome_course_data), a genome-scale metabolic model of an organism or community that the file does not name: 78 reactions and 1 gene.
The model file names no subsystems; reactions are grouped by the subsystem or pathway that their identifiers have in BiGG, VMH, KEGG or MetaCyc, so a group may be only a fragment of its pathway.

1. 3AMP transport via diffusion (extracellular to periplasm)
   3 AMP [extracellular space] <=> 3 AMP [periplasm]

2. 3CMP transport via diffusion (extracellular to periplasm)
   3 CMP [extracellular space] <=> 3 CMP [periplasm]

3. 3GMP transport via diffusion (extracellular to periplasm)
   Guanosine 3 phosphate [extracellular space] <=> Guanosine 3 phosphate [periplasm]

4. 3UMP transport via diffusion (extracellular to periplasm)
   3 UMP [extracellular space] <=> 3 UMP [periplasm]

5. 5-Dehydro-D-gluconate transport via diffusion (extracellular to periplasm)
   5-Dehydro-D-gluconate [extracellular space] <=> 5-Dehydro-D-gluconate [periplasm]

6. 4-aminobutyrate transport via diffusion (extracellular to periplasm)
   4-Aminobutanoate [extracellular space] <=> 4-Aminobutanoate [periplasm]

7. N-Acetyl-D-glucosamine transport via diffusion (extracellular to periplasm)
   N-Acetyl-D-glucosamine [extracellular space] <=> N-Acetyl-D-glucosamine [periplasm]

8. Adenine transport via diffusion (extracellular to periplasm)
   Adenine [extracellular space] <=> Adenine [periplasm]

9. Alpha-ketoglutarate transport via diffusion (extracellular to periplasm)
   2-Oxoglutarate [extracellular space] <=> 2-Oxoglutarate [periplasm]

10. D-alanyl-D-alanine (DalaDala) transport via diffusion (extracellular to periplasm)
   D-Alanyl-D-alanine [extracellular space] <=> D-Alanyl-D-alanine [periplasm]

11. L-alanine transport via diffusion (extracellular to periplasm)
   L-Alanine [extracellular space] <=> L-Alanine [periplasm]

12. GlcNAc-anhMurNAc transport via diffusion (extracellular to periplasm)
   N-Acetyl-D-glucosamine(anhydrous)N-Acetylmuramic acid [extracellular space] <=> N-Acetyl-D-glucosamine(anhydrous)N-Acetylmuramic acid [periplasm]

13. L-arginine transport via diffusion (extracellular to periplasm)
   L-Arginine [extracellular space] <=> L-Arginine [periplasm]

14. L-aspartate transport via diffusion (extracellular to periplasm)
   L-Aspartate [extracellular space] <=> L-Aspartate [periplasm]

15. Beta-alanine transport via diffusion (extracellular to periplasm)
   Beta-Alanine [extracellular space] <=> Beta-Alanine [periplasm]

16. Cadmium (Cd+2) transport via diffusion (extracellular to periplasm)
   Cadmium [extracellular space] <=> Cadmium [periplasm]

17. Choline transport via diffusion (extracellular to periplasm)
   Choline [extracellular space] <=> Choline [periplasm]

18. Chitobiose transport via diffusion (extracellular to periplasm)
   N,N'-diacetylchitobiose [extracellular space] <=> N,N'-diacetylchitobiose [periplasm]

19. Citrate transport via diffusion (extracellular to periplasm)
   Citrate [extracellular space] <=> Citrate [periplasm]

20. Cellobiose transport transport via diffusion extracellular to periplasm
   Cellobiose [extracellular space] <=> Cellobiose [periplasm]

21. Chloride (Cl-1) transport via diffusion (extracellular to periplasm)
   Chloride [extracellular space] <=> Chloride [periplasm]

22. Chloramphenicol transport via diffusion (extracellular to periplasm)
   Chloramphenicol [extracellular space] <=> Chloramphenicol [periplasm]

23. CO2 transport via diffusion (extracellular to periplasm)
   CO2 [extracellular space] <=> CO2 [periplasm]
   Genes: none (spontaneous)

24. L-carnitine transport via diffusion (extracellular to periplasm)
   L-Carnitine [extracellular space] <=> L-Carnitine [periplasm]

25. Decanoate transport via diffusion (extracellular to periplasm)
   Decanoate (n-C10:0) [extracellular space] <=> Decanoate (n-C10:0) [periplasm]

26. D-serine transport via diffusion (extracellular to periplasm)
   D-Serine [extracellular space] <=> D-Serine [periplasm]

27. Ethanolamine transport via diffusion (extracellular)
   Ethanolamine [extracellular space] <=> Ethanolamine [periplasm]

28. Iron (II) transport via diffusion (extracellular to periplasm)
   Fe2+ [extracellular space] <=> Fe2+ [periplasm]

29. Iron (III) transport via diffusion (extracellular to periplasm)
   Iron (Fe3+) [extracellular space] <=> Iron (Fe3+) [periplasm]

30. D-glucose 1-phosphate transport via diffusion
   D-Glucose 1-phosphate [extracellular space] <=> D-Glucose 1-phosphate [periplasm]

31. Glycero-3-phosphocholine transport via diffusion (extracellular to periplasm)
   Sn-Glycero-3-phosphocholine [extracellular space] <=> Sn-Glycero-3-phosphocholine [periplasm]

32. Glycero-3-phosphoethanolamine transport via diffusion (extracellular to periplasm)
   Sn-Glycero-3-phosphoethanolamine [extracellular space] <=> Sn-Glycero-3-phosphoethanolamine [periplasm]

33. Glycero-3-phospho-1-inositol transport via diffusion (extracellular to periplasm)
   Sn-Glycero-3-phospho-1-inositol [extracellular space] <=> Sn-Glycero-3-phospho-1-inositol [periplasm]

34. D-gluconate transport via diffusion (extracellular to periplasm)
   D-Gluconate [extracellular space] <=> D-Gluconate [periplasm]

35. L-glutamine transport via diffusion (extracellular to periplasm)
   L-Glutamine [extracellular space] <=> L-Glutamine [periplasm]

36. Glycine betaine transport via diffusion (extracellular to periplasm)
   Glycine betaine [extracellular space] <=> Glycine betaine [periplasm]

37. Glycerol-2-phosphate transport via diffusion (extracellular to periplasm)
   Glycerol 2-phosphate [extracellular space] <=> Glycerol 2-phosphate [periplasm]

38. H2O transport via diffusion (extracellular to periplasm)
   H2O [extracellular space] <=> H2O [periplasm]
   Genes: none (spontaneous)

39. L-histidine transport via diffusion (extracellular to periplasm)
   L-Histidine [extracellular space] <=> L-Histidine [periplasm]

40. Hexanoate transport via diffusion (extracellular to periplasm)
   Hexanoate (n-C6:0) [extracellular space] <=> Hexanoate (n-C6:0) [periplasm]

41. L-idonate transport via diffusion (extracellular to periplasm)
   L-Idonate [extracellular space] <=> L-Idonate [periplasm]

42. L-alanyl-L-glutamate transport via diffusion (extracellular to periplasm)
   L-alanine-L-glutamate [extracellular space] <=> L-alanine-L-glutamate [periplasm]

43. L-leucine transport via diffusion (extracellular to periplasm)
   L-Leucine [extracellular space] <=> L-Leucine [periplasm]

44. L-lysine transport via diffusion (extracellular to periplasm)
   L-Lysine [extracellular space] <=> L-Lysine [periplasm]

45. D-mannose transport via diffusion (extracellular to periplasm)
   D-Mannose [extracellular space] <=> D-Mannose [periplasm]

46. Methanol transport via diffusion (extracellular to periplasm)
   Methanol [extracellular space] <=> Methanol [periplasm]
   Genes: none (spontaneous)

47. D-methionine transport via diffusion (extracellular to periplasm)
   D-Methionine [extracellular space] <=> D-Methionine [periplasm]

48. L-methionine transport via diffusion (extracellular to periplasm)
   L-Methionine [extracellular space] <=> L-Methionine [periplasm]

49. Magnesium (Mg+2) transport via diffusion (extracellular to periplasm)
   Magnesium [extracellular space] <=> Magnesium [periplasm]

50. S-methyl-L-methionine transport via diffusion (extracellular to periplasm)
   S-Methyl-L-methionine [extracellular space] <=> S-Methyl-L-methionine [periplasm]

51. Ammonia transport via diffusion (extracellular to periplasm)
   Ammonium [extracellular space] <=> Ammonium [periplasm]
   Genes: none (spontaneous)

52. NMN transport via diffusion (extracellular to periplasm)
   NMN [extracellular space] <=> NMN [periplasm]

53. Nitrite transport via diffusion (extracellular to periplasm)
   Nitrite [extracellular space] <=> Nitrite [periplasm]

54. Nitrate transport via diffusion (extracellular to periplasm)
   Nitrate [extracellular space] <=> Nitrate [periplasm]

55. Oxygen transport via diffusion (extracellular to periplasm)
   O2 [extracellular space] <=> O2 [periplasm]
   Genes: none (spontaneous)

56. Octanoate transport via diffusion (extracellular to periplasm)
   Octanoate (n-C8:0) [extracellular space] <=> Octanoate (n-C8:0) [periplasm]

57. Ornithine transport via diffusion (extracellular to periplasm)
   Ornithine [extracellular space] <=> Ornithine [periplasm]

58. Phenethylacetaldehyde transport via diffusion (extracellular to periplasm)
   Phenylacetaldehyde [extracellular space] <=> Phenylacetaldehyde [periplasm]

59. Phenethylamine transport via diffusion (extracellular to periplasm)
   Phenethylamine [extracellular space] <=> Phenethylamine [periplasm]

60. Propionate transport via diffusion
   Propionate (n-C3:0) [extracellular space] <=> Propionate (n-C3:0) [periplasm]

61. L-proline transport via diffusion (extracellular to periplasm)
   L-Proline [extracellular space] <=> L-Proline [periplasm]

62. Phospho-L-serine transport via diffusion (extracellular to periplasm)
   O-Phospho-L-serine [extracellular space] <=> O-Phospho-L-serine [periplasm]

63. Ribose 5-phosphate transport via diffusion (extracellular to periplasm)
   Alpha-D-Ribose 5-phosphate [extracellular space] <=> Alpha-D-Ribose 5-phosphate [periplasm]

64. Raffinose transport transport via diffusion extracellular to periplasm
   Raffinose [extracellular space] <=> Raffinose [periplasm]

65. Selenate transport via diffusion (extracellular to periplasm)
   Selenate [extracellular space] <=> Selenate [periplasm]

66. Shikimate transport via diffusion (extracellular to periplasm)
   Shikimate [extracellular space] <=> Shikimate [periplasm]

67. Selenite transport via diffusion (extracellular to periplasm)
   Selenite [extracellular space] <=> Selenite [periplasm]

68. Sulfate transport via diffusion (extracellular to periplasm)
   Sulfate [extracellular space] <=> Sulfate [periplasm]

69. Sucrose transport transport via diffusion (extracellular to periplasm)
   Sucrose [extracellular space] <=> Sucrose [periplasm]

70. Sucrose transport via permease
   Sucrose [periplasm] => Sucrose [cytosol]
   Genes: k141_20_187

71. Phospho-L-threonine transport via diffusion (extracellular to periplasm)
   L-Threonine O-3-phosphate [extracellular space] <=> L-Threonine O-3-phosphate [periplasm]

72. Trehalose transport via diffusion (extracellular to periplasm)
   Trehalose [extracellular space] <=> Trehalose [periplasm]

73. UMP transport via diffusion (extracellular to periplasm)
   UMP [extracellular space] <=> UMP [periplasm]

74. Uric acid transport
   Urate [extracellular space] <=> Urate [periplasm]

75. Uracil transport via diffusion (extracellular to periplasm)
   Uracil [extracellular space] <=> Uracil [periplasm]

76. L-valine transport via diffusion (extracellular to periplasm)
   L-Valine [extracellular space] <=> L-Valine [periplasm]

77. Xanthine transport via diffusion (extracellular to periplasm)
   Xanthine [extracellular space] <=> Xanthine [periplasm]

78. D-xylose transport via diffusion (extracellular to periplasm)
   D-Xylose [extracellular space] <=> D-Xylose [periplasm]

Subsystem: Transport, Outer Membrane Porin